Polyketide sugar unit biosynthesis in Enterobacter aerogenes EA1509E
Subsystem of Path2Models BMID000000142421, a genome-scale metabolic model of Enterobacter aerogenes EA1509E. It holds 2 reactions and 2 genes.
The model assigns no subsystems; reactions are grouped by the KEGG pathway of their KEGG reaction, so a group may be only a fragment of its pathway. Arrows are two-way because the pipeline did not curate directions.

- H2O + dTDP-4-dehydro-6-deoxy-alpha-D-glucose ⇌ dTDP-alpha-D-glucose in the intracellular. dTDPglucose 4,6-hydro-lyase (EC 4.2.1.46), encoded by ST548_p4620. KEGG R06513.
- H(+) + diphosphate(3-) + dTDP-alpha-D-glucose ⇌ H(+) + dTTP(3-) + alpha-D-glucose 1-phosphate(2-) in the intracellular. dTTP:alpha-D-glucose-1-phosphate thymidylyltransferase (EC 2.7.7.24, 2.7.7.33), encoded by ST548_p4621. KEGG R02328.

Genes: ST548_p4620, ST548_p4621